A KEGG organism pathway
Organism: Klebsiella sp. LTGPAF-6F (Prokaryotes > Bacteria > Enterobacteria > Klebsiella)
Derived from the reference map by orthology, which does not show that the pathway is active here.

Reaction sequence 1
(1) D-Galactose <=> alpha-D-Galactose (R10619, EC 5.1.3.3). Catalysed by aldose 1-epimerase: BJF97_09170, BJF97_21595.
(2) alpha-D-Galactose => alpha-D-Galactose 1-phosphate. ATP + alpha-D-Galactose <=> ADP + alpha-D-Galactose 1-phosphate (R01092, EC 2.7.1.6). Catalysed by galactokinase: BJF97_09175.
(3) alpha-D-Galactose 1-phosphate + UDP-glucose <=> UDP-alpha-D-galactose + D-Glucose 1-phosphate. UDP-glucose + alpha-D-Galactose 1-phosphate <=> D-Glucose 1-phosphate + UDP-alpha-D-galactose (R00955, EC 2.7.7.12). Catalysed by UDPglucose--hexose-1-phosphate uridylyltransferase: BJF97_09180.
(4) UDP-alpha-D-galactose <=> UDP-glucose. UDP-glucose <=> UDP-alpha-D-galactose (R00291, EC 5.1.3.2). Catalysed by UDP-glucose 4-epimerase: BJF97_09185.

Reaction sequence 2
(1) D-Galactonate => 2-Dehydro-3-deoxy-D-galactonate. D-Galactonate <=> 2-Dehydro-3-deoxy-D-galactonate + H2O (R03033, EC 4.2.1.6). Catalysed by galactonate dehydratase: BJF97_28690.
(2) 2-Dehydro-3-deoxy-D-galactonate => 2-Dehydro-3-deoxy-6-phospho-D-galactonate. ATP + 2-Dehydro-3-deoxy-D-galactonate <=> ADP + 2-Dehydro-3-deoxy-6-phospho-D-galactonate (R03387, EC 2.7.1.58). Catalysed by 2-dehydro-3-deoxygalactonokinase: BJF97_04365, BJF97_28700.
(3) 2-Dehydro-3-deoxy-6-phospho-D-galactonate => D-Glyceraldehyde 3-phosphate. 2-Dehydro-3-deoxy-6-phospho-D-galactonate <=> Pyruvate + D-Glyceraldehyde 3-phosphate (R01064, EC 4.1.2.21). Catalysed by 2-dehydro-3-deoxyphosphogalactonate aldolase: BJF97_04370, BJF97_28695.
(4) D-Glyceraldehyde 3-phosphate => 3-Phospho-D-glyceroyl phosphate. D-Glyceraldehyde 3-phosphate + Orthophosphate + NAD+ <=> 3-Phospho-D-glyceroyl phosphate + NADH + H+ (R01061, EC 1.2.1.12). Catalysed by glyceraldehyde 3-phosphate dehydrogenase (phosphorylating): BJF97_12370, BJF97_13585, BJF97_13755.
(5) 3-Phospho-D-glyceroyl phosphate => 3-Phospho-D-glycerate. ATP + 3-Phospho-D-glycerate <=> ADP + 3-Phospho-D-glyceroyl phosphate (R01512, EC 2.7.2.3). Catalysed by phosphoglycerate kinase: BJF97_24775.

Further reactions
- UDP-alpha-D-galactose <=> UDP-alpha-D-galactofuranose (R00505, EC 5.4.99.9). Catalysed by UDP-galactopyranose mutase: BJF97_19330.
- D-Tagatose <=> D-Tagatose 6-phosphate. ATP + D-Tagatose <=> ADP + D-Tagatose 6-phosphate (R02927, EC 2.7.1.101). Catalysed by tagatose kinase: BJF97_25660.
- D-Tagatose 6-phosphate <=> D-Tagatose 1,6-bisphosphate. D-Tagatose 6-phosphate + ATP <=> D-Tagatose 1,6-bisphosphate + ADP (R03236, EC 2.7.1.11). Catalysed by 6-phosphofructokinase 1: BJF97_00235, BJF97_00530; 6-phosphofructokinase 2: BJF97_17105.
- D-Tagatose 1,6-bisphosphate <=> Glycerone phosphate + D-Glyceraldehyde 3-phosphate (R01069, EC 4.1.2.40). Catalysed by tagatose 1,6-diphosphate aldolase GatY/KbaY: BJF97_25670; D-tagatose-1,6-bisphosphate aldolase subunit GatZ/KbaZ: BJF97_25690.
- D-Tagatose 6-phosphate <=> D-Tagatose 1,6-bisphosphate. CTP + D-Tagatose 6-phosphate <=> CDP + D-Tagatose 1,6-bisphosphate (R03237, EC 2.7.1.11). Catalysed by 6-phosphofructokinase 1: BJF97_00235, BJF97_00530; 6-phosphofructokinase 2: BJF97_17105.
- D-Tagatose 6-phosphate <=> D-Tagatose 1,6-bisphosphate. UTP + D-Tagatose 6-phosphate <=> UDP + D-Tagatose 1,6-bisphosphate (R03238, EC 2.7.1.11). Catalysed by 6-phosphofructokinase 1: BJF97_00235, BJF97_00530; 6-phosphofructokinase 2: BJF97_17105.
- D-Tagatose 6-phosphate <=> D-Tagatose 1,6-bisphosphate. ITP + D-Tagatose 6-phosphate <=> IDP + D-Tagatose 1,6-bisphosphate (R03239, EC 2.7.1.11). Catalysed by 6-phosphofructokinase 1: BJF97_00235, BJF97_00530; 6-phosphofructokinase 2: BJF97_17105.
- Galactitol => Galactitol 1-phosphate. Galactitol + Protein N(pi)-phospho-L-histidine <=> Galactitol 1-phosphate + Protein histidine (R05570, EC 2.7.1.200). Catalysed by galactitol PTS system EIIA component: BJF97_25695, BJF97_31555; galactitol PTS system EIIB component: BJF97_25700, BJF97_31550; galactitol PTS system EIIC component: BJF97_15205, BJF97_25705, BJF97_31545.
- Galactitol 1-phosphate => D-Tagatose 6-phosphate. Galactitol 1-phosphate + NAD+ <=> D-Tagatose 6-phosphate + NADH + H+ (R05571, EC 1.1.1.251). Catalysed by galactitol-1-phosphate 5-dehydrogenase: BJF97_25710.
- D-Galactose <=> D-Tagatose (R13545, EC 5.3.1.4). Catalysed by L-arabinose isomerase: BJF97_05040.
- Lactose => alpha-D-Glucose + D-Galactose. Lactose + H2O <=> alpha-D-Glucose + D-Galactose (R01678, EC 3.2.1.23). Catalysed by beta-galactosidase: lacZ (BJF97_15605), lacZ (BJF97_31405); evolved beta-galactosidase subunit alpha: BJF97_25430; evolved beta-galactosidase subunit beta: BJF97_25435.
- alpha-D-Glucose <=> alpha-D-Glucose 6-phosphate. ATP + alpha-D-Glucose <=> ADP + alpha-D-Glucose 6-phosphate (R01786, EC 2.7.1.2). Catalysed by glucokinase: BJF97_20905.
- Galactan => D-Galactose. Galactan + H2O <=> D-Galactose + Galactan (R01105, EC 3.2.1.23). Catalysed by beta-galactosidase: lacZ; beta-galactosidase: BJF97_03465, BJF97_07225.
- alpha-D-Galactosyl-(1->3)-1D-myo-inositol <=> D-Galactose + myo-Inositol. alpha-D-Galactosyl-(1->3)-1D-myo-inositol + H2O <=> myo-Inositol + D-Galactose (R01194, EC 3.2.1.22). Catalysed by alpha-galactosidase: BJF97_10785; alpha-galactosidase: BJF97_00315.
- Raffinose => Sucrose. Raffinose + H2O <=> D-Galactose + Sucrose (R01103, EC 3.2.1.22). Catalysed by alpha-galactosidase: BJF97_10785; alpha-galactosidase: BJF97_00315.
- Sucrose => D-Glucose + D-Fructose. Sucrose + H2O <=> D-Fructose + D-Glucose (R00801, EC 3.2.1.20, 3.2.1.26). Catalysed by alpha-glucosidase: BJF97_06780, BJF97_09605, BJF97_31870; beta-fructofuranosidase: BJF97_00415, BJF97_07750, BJF97_07980, BJF97_24035.
- Raffinose => Melibiose. Raffinose + H2O <=> Melibiose + D-Fructose (R02410, EC 3.2.1.26). Catalysed by beta-fructofuranosidase: BJF97_00415, BJF97_07750, BJF97_07980, BJF97_24035.
- Melibiose => D-Galactose + D-Glucose. Melibiose + H2O <=> D-Galactose + D-Glucose (R01101, EC 3.2.1.22). Catalysed by alpha-galactosidase: BJF97_10785; alpha-galactosidase: BJF97_00315.
- Stachyose => D-Galactose + Raffinose. Stachyose + H2O <=> Raffinose + D-Galactose (R03634, EC 3.2.1.22). Catalysed by alpha-galactosidase: BJF97_10785; alpha-galactosidase: BJF97_00315.
- Stachyose => D-Gal alpha 1->6D-Gal alpha 1->6D-Glucose. Stachyose + H2O <=> D-Gal alpha 1->6D-Gal alpha 1->6D-Glucose + D-Fructose (R03635, EC 3.2.1.26). Catalysed by beta-fructofuranosidase: BJF97_00415, BJF97_07750, BJF97_07980, BJF97_24035.
- D-Gal alpha 1->6D-Gal alpha 1->6D-Glucose => Melibiose + D-Galactose. D-Gal alpha 1->6D-Gal alpha 1->6D-Glucose + H2O <=> D-Galactose + Melibiose (R05549, EC 3.2.1.22). Catalysed by alpha-galactosidase: BJF97_10785; alpha-galactosidase: BJF97_00315.
- D-Glucose 1-phosphate <=> UDP-glucose. UTP + D-Glucose 1-phosphate <=> Diphosphate + UDP-glucose (R00289, EC 2.7.7.9). Catalysed by UTP--glucose-1-phosphate uridylyltransferase: BJF97_17205, BJF97_19435.
- D-Glucose 1-phosphate <=> alpha-D-Glucose 6-phosphate (R00959, EC 5.4.2.2). Catalysed by phosphoglucomutase: BJF97_08785.
- 3-beta-D-Galactosyl-sn-glycerol <=> Glycerol + D-Galactose. 3-beta-D-Galactosyl-sn-glycerol + H2O <=> D-Galactose + Glycerol (R01104, EC 3.2.1.22). Catalysed by alpha-galactosidase: BJF97_10785; alpha-galactosidase: BJF97_00315.
- Epimelibiose <=> D-Mannose + D-Galactose. Epimelibiose + H2O <=> D-Mannose + D-Galactose (R01329, EC 3.2.1.22). Catalysed by alpha-galactosidase: BJF97_10785; alpha-galactosidase: BJF97_00315.
- Melibiitol <=> D-Sorbitol + D-Galactose. Melibiitol + H2O <=> D-Sorbitol + D-Galactose (R02926, EC 3.2.1.22). Catalysed by alpha-galactosidase: BJF97_10785; alpha-galactosidase: BJF97_00315.

This pathway is Galactose metabolism - Klebsiella sp. LTGPAF-6F.
KEGG pathway kll00052
Class: Metabolism > Carbohydrate metabolism

Modules complete in this genome
- Galactonate degradation, De Ley-Doudoroff pathway, galactonate => glycerate-3P (M00552)
- Galactose degradation, Leloir pathway, galactose => alpha-D-glucose-1P (M00632)
- UDP-Gal biosynthesis, Gal => UDP-Gal (M00554)
- UDP-Galf biosynthesis, UDP-Glc => UDP-Galf (M01004)
